SRR9274942.asm1 (Gibbons-Lab/2021_microbiome_course_data): Amino acids and related molecules
Organism: an organism or community that the file does not name
13 reactions and 9 genes.
The model file names no subsystems; reactions are grouped by the subsystem or pathway that their identifiers have in BiGG, VMH, KEGG or MetaCyc, so a group may be only a fragment of its pathway.

reaction | equation | compartment | EC | gene rule | PMID
ACODA_1: Acetylornithine deacetylase | N2-Acetyl-L-ornithine + H2O → Acetate + L Ornithine | cytosol | 3.5.1.14, 3.5.1.16 | k141_19_60 | -
OCBT_1: Ornithine carbamoyltransferase | Carbamoyl phosphate + L Ornithine ⇌ L-Citrulline + H+ + Phosphate | cytosol | 2.1.3.3 | k141_27_25 | -
ORNTAC_1: Ornithine transacetylase | N2-Acetyl-L-ornithine + L-Glutamate ⇌ N-Acetyl-L-glutamate + L Ornithine | cytosol | 2.3.1.35 | k141_27_28 | -
DHAD3: Dihydroxy acid dehydratase  2 3 dihydroxy 3 methylpentanoate | (R)-2,3-Dihydroxy-3-methylpentanoate → R 2 Oxo 3 methylpentanoate + H2O | cytosol | - | k141_37_419 | -
ILEDHr: Isoleucine dehydrogenase | H2O + L-Isoleucine + NAD+ ⇌ R 2 Oxo 3 methylpentanoate + H+ + NADH + Ammonium | cytosol | 1.4.1.20, 1.4.1.9 | - | -
IG3PS_1: Imidazole glycerol 3 phosphate synthase | L-Glutamine + 5-[(5-phospho-1-deoxyribulos-1-ylamino)methylideneamino]-1-(5-phosphoribosyl)imidazole-4-carboxamide → 5-Amino-1-(5-Phospho-D-ribosyl)imidazole-4-carboxamide + D-erythro-1-(Imidazol-4-yl)glycerol 3-phosphate + L-Glutamate + H+ | cytosol | 2.4.2.-, 4.1.3.- | k141_37_93 or (k141_27_300 and k141_37_93) | -
IGPDH_1: Imidazoleglycerol phosphate dehydratase | D-erythro-1-(Imidazol-4-yl)glycerol 3-phosphate → H2O + 3-(Imidazol-4-yl)-2-oxopropyl phosphate | cytosol | 4.2.1.19 | k141_27_302 | -
METSR_R1: L methionine R oxide reductase  trdrd | L methionine R oxide + Reduced thioredoxin → H2O + L-Methionine + Oxidized thioredoxin | cytosol | - | - | -
METSR_S1: L methionine S oxide reductase  trdrd | L Methionine S oxide + Reduced thioredoxin → H2O + L-Methionine + Oxidized thioredoxin | cytosol | 1.8.4.13, 1.8.4.14 | - | -
PRAMPC_1: Phosphoribosyl AMP cyclohydrolase | H2O + 1-(5-Phosphoribosyl)-AMP → 1-(5-Phosphoribosyl)-5-[(5-phosphoribosylamino)methylideneamino]imidazole-4-carboxamide | cytosol | 3.5.4.19 | k141_37_92 | -
SALADC2: Sulfinoalanine decarboxylase | L-Cysteate + H+ → CO2 + Taurine | cytosol | 4.1.1.15, 4.1.1.29 | - | -
SHSL3: O succinylhomoserine lyase  methanethiol | Methanethiol + O-Succinyl-L-homoserine → H+ + L-Methionine + Succinate | cytosol | 4.2.99.9 | k141_37_453 | -
TRPAS1: Tryptophanase  L cysteine | L-Cysteine + H2O → Hydrogen sulfide + Ammonium + Pyruvate | cytosol | 4.4.1.1, 4.4.1.28, 4.4.1.8 | k141_37_453 | -